pyruvate fermentation to butanoate in an organism or community that the file does not name
Subsystem of metaCycRxns (SysBioChalmers/RAVEN), a genome-scale metabolic model of an organism or community that the file does not name. It holds 7 reactions.

1. ATP:butyrate 1-phosphotransferase (BUTYRATE-KINASE-RXN), EC 2.7.2.7
   ATP + Butyrate <=> ADP + Butanoylphosphate

2. Butanoyl-CoA:orthophosphate butanoyltransferase (PHOSPHATE-BUTYRYLTRANSFERASE-RXN), EC 2.3.1.19
   Butyryl-CoA + Phosphate <=> Butanoylphosphate + CoA

3. 3-hydroxyacyl CoA reductase (BUTYRYL-COA-DEHYDROGENASE-RXN), EC 1.3.8.1
   Butyryl-CoA + ETF-Oxidized + H+ <=> Crotonyl-CoA + ETF-Reduced
   Evidence: PMID 13130521, 13319294, 13130522, 7601336

4. (S)-3-hydroxybutanoyl-CoA dehydrogenase (RXN-11667), EC 4.2.1.150
   (S)-3-Hydroxybutyryl-CoA <=> Crotonyl-CoA + H2O

5. pyruvate oxidoreductase (PYRUFLAVREDUCT-RXN), EC 1.2.7.1
   CoA + 2 Oxidized-ferredoxins + Pyruvate <=> Acetyl-CoA + CO2 + H+ + 2 Reduced-ferredoxins

6. Acetyl-CoA:acetyl-CoA C-acetyltransferase (ACETYL-COA-ACETYLTRANSFER-RXN), EC 2.3.1.16, 2.3.1.9
   2 Acetyl-CoA <=> Acetoacetyl-CoA + CoA

7. (S)-3-Hydroxybutanoyl-CoA:NAD+ oxidoreductase (RXN-11662), EC 1.1.1.35
   NAD + (S)-3-Hydroxybutyryl-CoA <=> Acetoacetyl-CoA + NADH + H+